One subsystem of Model_iCZ946 (Fabian11lrg/CobraPy-Model-Photosynthesis), a genome-scale metabolic model of an organism or community that the file does not name: 20 reactions and 3 genes.

reaction | equation | compartment | EC | gene rule | PMID
alpha-carotene transport | alpha-Carotene [chloroplast] <=> alpha-Carotene [thylakoid] | several | - | - | -
beta carotene transport (Thylakoid Lumen) | beta-Carotene [thylakoid] <=> beta-Carotene [chloroplast] | several | - | genemark_Scaffold_1057-abinit-gene-0.17 | -
chlorophyll a transport, lumen | Chlorophyll a [chloroplast] <=> Chlorophyll a [thylakoid] | several | - | - | -
chlorophyllide b transport, lumen | Chlorophyllide b [chloroplast] <=> Chlorophyllide b [thylakoid] | several | - | - | -
gamma-carotene transport | gamma-Carotene [chloroplast] <=> gamma-Carotene [thylakoid] | several | - | - | -
Geranylgeranyl diphosphate transport via diffusion, thylakoid lumen | Geranylgeranyl diphosphate [chloroplast] <=> Geranylgeranyl diphosphate [thylakoid] | several | - | - | -
oxidized glutathione transport via diffusion, lumen | Oxidized glutathione [chloroplast] <=> Oxidized glutathione [thylakoid] | several | - | - | -
reduced glutathione transport via diffusion, lumen | Reduced glutathione [chloroplast] <=> Reduced glutathione [thylakoid] | several | - | - | -
H2O transport by passive diffusion, Thylakoid Lumen | H2O [thylakoid] <=> H2O [chloroplast] | several | - | maker_Scaffold_899-augustus-gene-0.126 | -
proton transport via diffusion, thylakoid lumen | H+ [chloroplast] <=> H+ [thylakoid] | several | - | - | -
Divalent cation (Mg2+) transport system, thylakoid | Magnesium [chloroplast] <=> Magnesium [thylakoid] | several | - | - | -
NADPH transport  by free diffusion, Thylakoid Lumen | NADPH [chloroplast] <=> NADPH [thylakoid] | several | - | - | -
NADP transport  by free diffusion, Thylakoid Lumen | NADP+ [chloroplast] <=> NADP+ [thylakoid] | several | - | - | -
O2 transport (diffusion), Thylakoid Lumen | O2 [chloroplast] <=> O2 [thylakoid] | several | - | - | -
Isopentenyl diphosphate transport via diffusion, thylakoid lumen | Phytyl diphosphate [chloroplast] <=> Phytyl diphosphate [thylakoid] | several | - | - | -
Diphosphate transport via diffusion, thylakoid lumen | Diphosphate [chloroplast] <=> Diphosphate [thylakoid] | several | - | - | -
violaxanthin transport, chloroplast | Violaxanthin [cytoplasm] => Violaxanthin [chloroplast] | several | - | - | -
violaxanthin transport, thylakoid lumen | Violaxanthin [chloroplast] => Violaxanthin [thylakoid] | several | - | - | -
chlorophyllide a transport via ABC system, thylakoid lumen | ATP [chloroplast] + Chlorophyllide a [thylakoid] + H2O [chloroplast] => ADP [chloroplast] + Chlorophyllide a [chloroplast] + H+ [chloroplast] + Phosphate [chloroplast] | several | - | genemark_Scaffold_52-abinit-gene-0.21 | -
chlorophyllide a transport via ABC system, thylakoid lumen | ATP [chloroplast] + Chlorophyllide a [chloroplast] + H2O [chloroplast] => ADP [chloroplast] + Chlorophyllide a [thylakoid] + H+ [chloroplast] + Phosphate [chloroplast] | several | - | genemark_Scaffold_52-abinit-gene-0.21 | -

Genes: genemark_Scaffold_1057-abinit-gene-0.17, genemark_Scaffold_52-abinit-gene-0.21, maker_Scaffold_899-augustus-gene-0.126

Subsystem: Transport, thylakoid lumen